Glycine and Serine Metabolism in Limosilactobacillus reuteri
Subsystem of Lreu_LR10 (Lactobacillus_reuteri_MM41A_GEM), a genome-scale metabolic model of Limosilactobacillus reuteri. It holds 6 reactions and 12 genes.
The model file names no subsystems; reactions are grouped by the subsystem or pathway that their identifiers have in BiGG, VMH, KEGG or MetaCyc, so a group may be only a fragment of its pathway.

1. D-serine dehydrogenase (DSERDHr)
   NADP+ + D-Serine <-> 2-Aminomalonate semialdehyde + H+ + NADPH  (cytosol)
   Genes: DKZ22_01530
   Rhea 30107, 30108; MetaNetX MNXR97797

2. L-serine dehydrogenase (LSERDHr), EC 1.1.1.276
   NADP+ + L-Serine <-> 2-Aminomalonate semialdehyde + H+ + NADPH  (cytosol)
   Genes: DKZ22_01530
   Rhea 21596, 21597; KEGG R06126; MetaNetX MNXR101242

3. Glycine hydroxymethyltransferase, reversible (GHMT2r), EC 2.1.2.1
   L-Serine + 5,6,7,8-Tetrahydrofolate <-> Glycine + H2O + 5,10-Methylenetetrahydrofolate  (cytosol)
   Genes: DKZ22_02580 or DKZ22_05985
   Rhea 15481, 15482; KEGG R00945; MetaNetX MNXR100142

4. Glycerate kinase (GLYCK2), EC 2.7.1.165, 2.7.1.31
   ATP + (R)-Glycerate -> D-Glycerate 2-phosphate + ADP + H+  (cytosol)
   Genes: DKZ22_01345
   Rhea 27377, 27378; KEGG R08572; MetaNetX MNXR100329

5. L-serine deaminase (SERD_L), EC 4.3.1.15, 4.3.1.17, 4.3.1.19
   L-Serine -> Ammonium + Pyruvate  (cytosol)
   Genes: (DKZ22_11540 and DKZ22_11535) or (b3708_missing or b1814_missing or b4471_missing or DKZ22_11540 or b3117_missing)
   Rhea 19169, 19170; KEGG R00220, R00223; MetaNetX MNXR104339

6. L-threonine dehydrogenase (THRD), EC 1.1.1.103
   NAD+ + L-Threonine -> L-2-Amino-3-oxobutanoate + H+ + NADH  (cytosol)
   Genes: DKZ22_06130 or DKZ22_04120
   Rhea 13161, 13162; KEGG R01465; MetaNetX MNXR103402

Genes: DKZ22_01530, DKZ22_02580, DKZ22_05985, DKZ22_01345, DKZ22_11540, DKZ22_11535, b3708_missing, b1814_missing, b4471_missing, b3117_missing, DKZ22_06130, DKZ22_04120